JX_bin_36_pep (JianfengLiu1/Biohydrogen_GEMs_iMeta): Alanine and Aspartate Metabolism
Organism: an organism or community that the file does not name
5 reactions and 5 genes.
The model file names no subsystems; reactions are grouped by the subsystem or pathway that their identifiers have in BiGG, VMH, KEGG or MetaCyc, so a group may be only a fragment of its pathway.

1. Alanine racemase (ALAR), EC 5.1.1.1
   L-Alanine <=> D-Alanine  (cytosol)
   Genes: JX_bin_36_GM001770

2. L-alanine transaminase (ALATA_L), EC 2.6.1.2
   2-Oxoglutarate + L-Alanine <=> L-Glutamate + Pyruvate  (cytosol)
   Genes: JX_bin_36_GM001134

3. Aspartate transaminase (ASPTA), EC 2.6.1.1
   2-Oxoglutarate + L-Aspartate <=> L-Glutamate + Oxaloacetate  (cytosol)
   Genes: JX_bin_36_GM000292 or JX_bin_36_GM000739

4. L-asparaginase (ASNN), EC 3.5.1.1, 3.5.1.38, 3.5.5.4
   L-Asparagine + H2O => L-Aspartate + Ammonium  (cytosol)
   Genes: JX_bin_36_GM001539

5. Asparagine synthase (glutamine-hydrolysing) (ASNS1), EC 6.3.5.4
   L-Aspartate + ATP + L-Glutamine + H2O => AMP + L-Asparagine + L-Glutamate + H+ + Diphosphate  (cytosol)
   Genes: JX_bin_36_GM001539

Genes: JX_bin_36_GM001770, JX_bin_36_GM001134, JX_bin_36_GM001539, JX_bin_36_GM000292, JX_bin_36_GM000739